ST32124_grampos_2022gapclosed (jeremymchacon/comets_protocols): Nucleotides and nucleic acids
Organism: an organism or community that the file does not name
6 reactions and 4 genes.
The model file names no subsystems; reactions are grouped by the subsystem or pathway that their identifiers have in BiGG, VMH, KEGG or MetaCyc, so a group may be only a fragment of its pathway.

1. 3  nucleotidase  3  AMP (3NUCLE1), EC 3.1.3.6
   H2O + 3'-AMP => Adenosine + Phosphate  (cytosol)
   Genes: ST2760738667

2. 3  nucleotidase  3  UMP (3NUCLE2), EC 3.1.3.6
   H2O + 3'-UMP => Phosphate + Uridine  (cytosol)
   Genes: ST2760738667

3. 3  nucleotidase  3  cMP (3NUCLE3), EC 3.1.3.6
   H2O + 3'-cmp => Cytidine + Phosphate  (cytosol)
   Genes: ST2760738667

4. 3  nucleotidase  guanosine 3  phosphate (3NUCLE4), EC 3.1.3.6
   H2O + 3'-GMP => Guanosine + Phosphate  (cytosol)
   Genes: ST2760738667

5. Phosphoribosylformylglycinamidine synthase (PRFGS_1), EC 6.3.5.3
   ATP + N2-Formyl-N1-(5-phospho-D-ribosyl)glycinamide + L-Glutamine + H2O => ADP + 2-(Formamido)-N1-(5-phospho-D-ribosyl)acetamidine + L-Glutamate + 2 H+ + Phosphate  (cytosol)
   Genes: ST2760739164

6. Uricase (URIC), EC 1.7.3.3
   2 H2O + O2 + Urate => Allantoin + CO2 + Hydrogen peroxide  (cytosol)
   Genes: G_ST2760736473 and ST2760741747

Genes: ST2760738667, ST2760739164, G_ST2760736473, ST2760741747